Metabolic pathways - Electrophorus electricus (electric eel) (part 10 of 14)
KEGG pathway eee01100
Organism: Electrophorus electricus (electric eel) (Eukaryotes > Animals > Fishes > Gymnotiformes)
Projected from a reference pathway through KEGG orthologs, so not all of it need apply to this organism.

Further reactions:
* D-Glucuronolactone <=> D-Glucarate. D-Glucuronolactone + NAD+ + 2 H2O <=> D-Glucarate + NADH + H+ (R02957, EC 1.2.1.3). Catalysed by aldehyde dehydrogenase (NAD+): 113569715, aldh3a2a, aldh16a1, aldh3a2b, aldh2; aldehyde dehydrogenase family 9 member A1: aldh9a1b, aldh9a1a.1; aldehyde dehydrogenase family 7 member A1: aldh7a1.
* L-Arabitol <=> L-Arabinose. L-Arabitol + NAD+ <=> L-Arabinose + NADH + H+ (R01758, EC 1.1.1.21). Catalysed by aldehyde reductase: akr1b1.2 (113587784).
* L-Arabitol <=> L-Arabinose. L-Arabitol + NADP+ <=> L-Arabinose + NADPH + H+ (R01759, EC 1.1.1.21). Catalysed by aldehyde reductase: akr1b1.2.
* (GlcNAc)3 (Man)3 (Asn)1 <=> (GlcNAc)3 (LFuc)1 (Man)3 (Asn)1. GDP-L-fucose + G00014 <=> GDP + G10770 (R09319, EC 2.4.1.68). Catalysed by glycoprotein 6-alpha-L-fucosyltransferase: fut8a, fut8b.
* (Gal)1 (GlcNAc)3 (LFuc)1 (Man)3 (Asn)1 <=> (Gal)1 (GlcNAc)2 (LFuc)1 (Man)3 (Asn)1. G13057 + H2O <=> N-Acetyl-D-glucosamine + G13058 (R09323, EC 3.2.1.52). Catalysed by hexosaminidase: zgc:113333 (113573225), hexd (113579416).
* Indole-3-acetaldehyde <=> Indole-3-acetate. Indole-3-acetaldehyde + NAD+ + H2O <=> Indole-3-acetate + NADH + H+ (R02678, EC 1.2.1.3). Catalysed by aldehyde dehydrogenase (NAD+): 113569715, aldh3a2a, aldh16a1, aldh3a2b, aldh2; aldehyde dehydrogenase family 9 member A1: aldh9a1b, aldh9a1a.1; aldehyde dehydrogenase family 7 member A1: aldh7a1.
* L-Tryptophan <=> Indolepyruvate. L-Tryptophan + H2O + Oxygen <=> Indolepyruvate + Ammonia + Hydrogen peroxide (R00677, EC 1.4.3.2). Catalysed by L-amino-acid oxidase: il4i1.
* 3,4-Dihydroxyphenylacetaldehyde <=> 3,4-Dihydroxyphenylacetate. 3,4-Dihydroxyphenylacetaldehyde + NAD+ + H2O <=> 3,4-Dihydroxyphenylacetate + NADH + H+ (R03300, EC 1.2.1.5). Catalysed by aldehyde dehydrogenase (NAD(P)+): aldh3b1.
* 3,4-Dihydroxyphenylacetaldehyde <=> 3,4-Dihydroxyphenylacetate. 3,4-Dihydroxyphenylacetaldehyde + NADP+ + H2O <=> 3,4-Dihydroxyphenylacetate + NADPH + H+ (R03302, EC 1.2.1.5). Catalysed by aldehyde dehydrogenase (NAD(P)+): aldh3b1.
* L-Formylkynurenine <=> Formylanthranilate. L-Formylkynurenine + H2O <=> Formylanthranilate + L-Alanine (R03936, EC 3.7.1.3). Catalysed by kynureninase: kynu.
* Formylanthranilate <=> Anthranilate. Formylanthranilate + H2O <=> Formate + Anthranilate (R00988, EC 3.5.1.9). Catalysed by arylformamidase: afmid.
* Anthranilate <=> L-Kynurenine. L-Kynurenine + H2O <=> Anthranilate + L-Alanine (R00987, EC 3.7.1.3). Catalysed by kynureninase: kynu.
* L-Kynurenine <=> 4-(2-Aminophenyl)-2,4-dioxobutanoate. L-Kynurenine + 2-Oxoglutarate <=> 4-(2-Aminophenyl)-2,4-dioxobutanoate + L-Glutamate (R01956, EC 2.6.1.7). Catalysed by kynurenine---oxoglutarate transaminase / cysteine-S-conjugate beta-lyase / glutamine---phenylpyruvate transaminase: kyat1, kyat3; kynurenine/2-aminoadipate aminotransferase: aadat.
* 3-Hydroxyanthranilate <=> Cinnavalininate. 2 3-Hydroxyanthranilate + 4 Oxygen <=> Cinnavalininate + 2 Superoxide + 2 Hydrogen peroxide + 2 H+ (R02670, EC 1.11.1.6). Catalysed by catalase: cat.
* Nicotinate D-ribonucleotide <=> Nicotinate. Nicotinate D-ribonucleotide + Diphosphate + ADP + Orthophosphate <=> Nicotinate + 5-Phospho-alpha-D-ribose 1-diphosphate + ATP + H2O + H+ (R01724, EC 6.3.4.21). Catalysed by nicotinate phosphoribosyltransferase: naprt (113571144).
* Nicotinamide <=> 1-Methylnicotinamide. S-Adenosyl-L-methionine + Nicotinamide + H+ <=> S-Adenosyl-L-homocysteine + 1-Methylnicotinamide (R01269, EC 2.1.1.1). Catalysed by nicotinamide N-methyltransferase: 113590733.
* 1-Methylnicotinamide <=> N1-Methyl-4-pyridone-5-carboxamide. 1-Methylnicotinamide + Oxygen + H2O <=> N1-Methyl-4-pyridone-5-carboxamide + Hydrogen peroxide + H+ (R04085, EC 1.2.3.1). Catalysed by aldehyde oxidase: aox6.
* 1-Methylnicotinamide <=> N1-Methyl-2-pyridone-5-carboxamide. 1-Methylnicotinamide + Oxygen + H2O <=> N1-Methyl-2-pyridone-5-carboxamide + Hydrogen peroxide + H+ (R08408, EC 1.2.3.1). Catalysed by aldehyde oxidase: aox6.
* Nicotinate D-ribonucleotide <=> Deamino-NAD+. Deamino-NAD+ + H2O <=> AMP + Nicotinate D-ribonucleotide (R03004, EC 3.6.1.22, 3.6.1.9). Catalysed by ectonucleotide pyrophosphatase/phosphodiesterase family member 1/3: enpp1, 113589069; NAD+ diphosphatase: nudt12 (113571066), nudt13 (113587486).
* Nicotinate D-ribonucleotide <=> Nicotinate D-ribonucleoside. Nicotinate D-ribonucleotide + H2O <=> Nicotinate D-ribonucleoside + Orthophosphate (R03346, EC 3.1.3.5). Catalysed by 5'-nucleotidase: nt5c1bb, nt5m, nt5c1aa, nt5c2l1, nt5c1ba, nt5c2b, nt5c1ab, nt5c2a, 113588523; 5'-nucleotidase: nt5e.
* Nicotinate D-ribonucleoside <=> Nicotinate. Nicotinate D-ribonucleoside + Orthophosphate <=> Nicotinate + alpha-D-Ribose 1-phosphate + H+ (R02295, EC 2.4.2.1). Catalysed by purine-nucleoside phosphorylase: pnp4b, pnp6, pnp4a, pnp5a, pnp5b.
* Nicotinate D-ribonucleotide <=> Nicotinate D-ribonucleoside. Nicotinate D-ribonucleotide + ADP <=> Nicotinate D-ribonucleoside + ATP (R03347, EC 2.7.1.173). Catalysed by nicotinamide/nicotinate riboside kinase: nmrk1 (113576796), mibp (113577816), mibp2 (113585363), nmrk2 (113585966).
* NAD+ <=> Nicotinamide. NAD+ + H2O <=> Nicotinamide + ADP-ribose (R00102, EC 3.2.2.6). Catalysed by ADP-ribosyl cyclase 1: 113582404, 113582405; NAD(+) hydrolase SARM1: sarm1 (113589408).
* NAD+ <=> NADP+. ATP + NAD+ <=> ADP + NADP+ (R00104, EC 2.7.1.23). Catalysed by NAD+ kinase: nadk2 (113574164), nadka (113580440), nadkb (113584139).
* NAD+ <=> Nicotinamide. NAD+ + Histone N6-acetyl-L-lysine + H2O <=> Nicotinamide + Histone-L-lysine + O-Acetyl-ADP-ribose + H+ (R10633, EC 2.3.1.286). Catalysed by NAD-dependent protein deacetylase sirtuin 1: sirt1 (113567518); NAD-dependent protein deacetylase sirtuin 2: sirt2 (113584652); NAD-dependent protein deacetylase sirtuin 3: sirt3 (113578364), si:dkey-103i16.6 (113589963); NAD-dependent protein deacetylase/lipoamidase sirtuin 4: sirt4 (113575974); NAD-dependent protein deacetylase sirtuin 5: 113582991, sirt5 (113588649); NAD-dependent protein deacetylase sirtuin 6: sirt6 (113591059); NAD-dependent protein deacetylase sirtuin 7: sirt7 (113577770).
* NAD+ <=> Nicotinamide. NAD+ + Protein N6-acetyl-L-lysine + H2O <=> Nicotinamide + Protein lysine + O-Acetyl-ADP-ribose + H+ (R10634, EC 2.3.1.286). Catalysed by NAD-dependent protein deacetylase sirtuin 1: sirt1; NAD-dependent protein deacetylase sirtuin 2: sirt2; NAD-dependent protein deacetylase sirtuin 3: sirt3, si:dkey-103i16.6; NAD-dependent protein deacetylase/lipoamidase sirtuin 4: sirt4; NAD-dependent protein deacetylase sirtuin 5: 113582991, sirt5; NAD-dependent protein deacetylase sirtuin 6: sirt6; NAD-dependent protein deacetylase sirtuin 7: sirt7.
* NAD+ <=> NADP+. NADPH + NAD+ + H+ <=> NADP+ + NADH + H+ (R13176, EC 7.1.1.1). Catalysed by proton-translocating NAD(P)+ transhydrogenase: nnt (113570795), nnt2 (113585355).
* dGDP <=> dGTP. dGTP + Pyruvate <=> dGDP + Phosphoenolpyruvate (R01858, EC 2.7.1.40). Catalysed by pyruvate kinase: pkma, pkmb.
* dGDP <=> dGMP. ATP + dGMP <=> ADP + dGDP (R02090, EC 2.7.4.8). Catalysed by guanylate kinase: guk1a.
* dCDP <=> dCMP. ATP + dCMP <=> ADP + dCDP (R01665, EC 2.7.4.14). Catalysed by UMP-CMP kinase: cmpk1; UMP-CMP kinase 2, mitochondrial: cmpk2.
* dCDP <=> dCMP. dCDP + H2O <=> dCMP + Orthophosphate (R01667, EC 3.6.1.12). Catalysed by dCTP diphosphatase: dctpp1.
* Links Enzyme N6-(lipoyl)lysine + 4-Methyl-2-oxopentanoate and [Dihydrolipoyllysine-residue (2-methylpropanoyl)transferase] S-(3-methylbutanoyl)dihydrolipoyllysine. 4-Methyl-2-oxopentanoate + Enzyme N6-(lipoyl)lysine <=> [Dihydrolipoyllysine-residue (2-methylpropanoyl)transferase] S-(3-methylbutanoyl)dihydrolipoyllysine + CO2 (R01702, EC 1.2.4.4). Catalysed by 2-oxoisovalerate dehydrogenase E1 component subunit alpha: bckdha; 2-oxoisovalerate dehydrogenase E1 component subunit beta: bckdhb.
* L-Arginine <=> N(omega)-Hydroxyarginine. L-Arginine + Oxygen + NADPH + H+ <=> N(omega)-Hydroxyarginine + NADP+ + H2O (R00558, EC 1.14.13.39). Catalysed by nitric-oxide synthase, brain: nos1 (113577767); nitric-oxide synthase, inducible: 113591429.
* N(omega)-Hydroxyarginine <=> Nitric oxide. NADPH + 2 N(omega)-Hydroxyarginine + 2 Oxygen + H+ <=> NADP+ + 2 Nitric oxide + 2 L-Citrulline + 2 H2O (R00111, EC 1.14.13.39). Catalysed by nitric-oxide synthase, brain: nos1; nitric-oxide synthase, inducible: 113591429.
* 4-Guanidinobutanoate <=> 4-Aminobutanoate. L-Arginine + 4-Aminobutanoate <=> L-Ornithine + 4-Guanidinobutanoate (R01989, EC 2.1.4.1). Catalysed by glycine amidinotransferase: gatm.
* 4-Aminobutanoate <=> Homocarnosine. Homocarnosine + H2O <=> 4-Aminobutanoate + L-Histidine (R01992, EC 3.4.13.18, 3.4.13.20). Catalysed by beta-Ala-His dipeptidase: cndp1; cytosolic nonspecific dipeptidase: cndp2.
* 4-Guanidinobutanoate <=> 4-Aminobutanoate. 4-Guanidinobutanoate + H2O <=> 4-Aminobutanoate + Urea (R01990, EC 3.5.3.7). Catalysed by taurocyamine/4-guanidinobutanoate/3-guanidinopropanoate hydrolase: agmat (113570292).
* D-Arginine <=> 5-Guanidino-2-oxopentanoate. D-Arginine + H2O + Oxygen <=> 5-Guanidino-2-oxopentanoate + Ammonia + Hydrogen peroxide (R02923, EC 1.4.3.3). Catalysed by D-amino-acid oxidase: dao.
* L-Citrulline <=> L-Arginine. 2 L-Arginine + 4 Oxygen + 3 NADPH + 3 H+ <=> 2 Nitric oxide + 2 L-Citrulline + 3 NADP+ + 4 H2O (R00557, EC 1.14.13.39). Catalysed by nitric-oxide synthase, brain: nos1; nitric-oxide synthase, inducible: 113591429.
* Pyridoxal phosphate <=> Pyridoxamine phosphate. Pyridoxamine phosphate + H2O + Oxygen <=> Pyridoxal phosphate + Ammonia + Hydrogen peroxide (R00277, EC 1.4.3.5). Catalysed by pyridoxamine 5'-phosphate oxidase: pnpo.
* Pyridoxamine phosphate <=> Pyridoxamine. ATP + Pyridoxamine <=> ADP + Pyridoxamine phosphate (R02493, EC 2.7.1.35). Catalysed by pyridoxine kinase: pdxkb, pdxka.
* Pyridoxamine phosphate <=> Pyridoxamine. Pyridoxamine + Orthophosphate <=> Pyridoxamine phosphate + H2O (R02494, EC 3.1.3.74). Catalysed by pyridoxal phosphatase: pdxp; pyridoxal phosphate phosphatase PHOSPHO2: phospho2.
* D-Gluconic acid <=> D-Glucono-1,5-lactone. D-Glucono-1,5-lactone + H2O <=> D-Gluconic acid (R01519, EC 3.1.1.17). Catalysed by gluconolactonase: rgn, 113584069.
* Tryptamine <=> Indole-3-acetaldehyde. Tryptamine + H2O + Oxygen <=> Indole-3-acetaldehyde + Ammonia + Hydrogen peroxide (R02173, EC 1.4.3.22, 1.4.3.4). Catalysed by monoamine oxidase: maoa, si:ch211-127i16.2; diamine oxidase: aoc1 (113573000).
* Pregnenolone <=> 3beta-Hydroxypregn-5-en-20-one sulfate. Pregnenolone + Sulfate <=> 3beta-Hydroxypregn-5-en-20-one sulfate + H2O (R08942, EC 3.1.6.2). Catalysed by steryl-sulfatase: sts.
* Pregnenolone <=> 3beta-Hydroxypregn-5-en-20-one sulfate. Pregnenolone + 3'-Phosphoadenylyl sulfate <=> 3beta-Hydroxypregn-5-en-20-one sulfate + Adenosine 3',5'-bisphosphate (R08978, EC 2.8.2.2). Catalysed by alcohol sulfotransferase: 113567889, 113567890, 113591225, 113591233.
* 17alpha-Hydroxyprogesterone <=> Androstenedione. 17alpha-Hydroxyprogesterone + [Reduced NADPH---hemoprotein reductase] + Oxygen <=> Androstenedione + Acetate + [Oxidized NADPH---hemoprotein reductase] + H2O (R08518, EC 1.14.14.32). Catalysed by steroid 17alpha-monooxygenase / 17alpha-hydroxyprogesterone deacetylase: cyp17a2, cyp17a1.
* Androstenedione <=> 11beta-Hydroxyandrost-4-ene-3,17-dione. 2 Reduced adrenal ferredoxin + Androstenedione + Oxygen + 2 H+ <=> 11beta-Hydroxyandrost-4-ene-3,17-dione + 2 Oxidized adrenal ferredoxin + H2O (R02725, EC 1.14.15.4). Catalysed by steroid 11beta-monooxygenase: cyp11c1.
* 11beta-Hydroxyandrost-4-ene-3,17-dione <=> Adrenosterone. 11beta-Hydroxyandrost-4-ene-3,17-dione + NADP+ <=> Adrenosterone + NADPH + H+ (R04758, EC 1.1.1.146). Catalysed by corticosteroid 11-beta-dehydrogenase isozyme 1: hsd11b1la.
* Androstenedione <=> 5alpha-Androstane-3,17-dione. 5alpha-Androstane-3,17-dione + NADP+ <=> Androstenedione + NADPH + H+ (R10242, EC 1.3.1.22). Catalysed by 3-oxo-5-alpha-steroid 4-dehydrogenase 1: srd5a1; 3-oxo-5-alpha-steroid 4-dehydrogenase 2: srd5a2a; 3-oxo-5-alpha-steroid 4-dehydrogenase 3 / polyprenol reductase: srd5a3.
* 5alpha-Androstane-3,17-dione <=> Dihydrotestosterone. 5alpha-Androstane-3,17-dione + NADPH + H+ <=> Dihydrotestosterone + NADP+ (R13220, EC 1.1.1.64). Catalysed by testosterone 17beta-dehydrogenase (NADP+): hsd17b3.
* Androsterone <=> 5alpha-Androstane-3,17-dione. Androsterone + NAD+ <=> 5alpha-Androstane-3,17-dione + NADH + H+ (R02476, EC 1.1.1.-). Catalysed by 11-cis-retinol dehydrogenase / 3alpha-hydroxysteroid dehydrogenase: rdh5.
* Androsterone <=> Androsterone glucuronide. Androsterone + UDP-glucuronate <=> Androsterone glucuronide + UDP (R02478, EC 2.4.1.17). Catalysed by glucuronosyltransferase: 113567898, 113567900, 113567901, ugt5d1, 113574927, 113577697, 113582569, 113582818, 113582819, 113582824, ugt2a3, 113585039.
* Progesterone <=> 5beta-Pregnane-3,20-dione. 5beta-Pregnane-3,20-dione + Acceptor <=> Progesterone + Reduced acceptor (R02215, EC 1.3.99.6). Catalysed by 3-oxo-5-beta-steroid 4-dehydrogenase: akr1d1.
* Progesterone <=> 11beta-Hydroxyprogesterone. Progesterone + 2 Reduced ferredoxin + Oxygen + 2 H+ <=> 11beta-Hydroxyprogesterone + 2 Oxidized ferredoxin + H2O (R02218, EC 1.14.15.4). Catalysed by steroid 11beta-monooxygenase: cyp11c1.
* 11beta-Hydroxyprogesterone <=> Corticosterone. 11beta-Hydroxyprogesterone + [Reduced NADPH---hemoprotein reductase] + Oxygen <=> Corticosterone + [Oxidized NADPH---hemoprotein reductase] + H2O (R03849, EC 1.14.14.16). Catalysed by steroid 21-monooxygenase: cyp21a2.
* Progesterone <=> 5beta-Pregnane-3,20-dione. Progesterone + NADPH + H+ <=> 5beta-Pregnane-3,20-dione + NADP+ (R02219, EC 1.3.1.3). Catalysed by 3-oxo-5-beta-steroid 4-dehydrogenase: akr1d1.
* Dehydroepiandrosterone <=> Dehydroepiandrosterone sulfate. Dehydroepiandrosterone sulfate + H2O <=> Dehydroepiandrosterone + Sulfate (R03404, EC 3.1.6.2). Catalysed by steryl-sulfatase: sts.
* Dehydroepiandrosterone <=> Dehydroepiandrosterone sulfate. 3'-Phosphoadenylyl sulfate + Dehydroepiandrosterone <=> Adenosine 3',5'-bisphosphate + Dehydroepiandrosterone sulfate (R03405, EC 2.8.2.2). Catalysed by alcohol sulfotransferase: 113567889, 113567890, 113591225, 113591233.
* Estrone <=> Estradiol-17beta. Estradiol-17beta + NAD+ <=> Estrone + NADH + H+ (R02352, EC 1.1.1.62). Catalysed by 17beta-estradiol 17-dehydrogenase: hsd17b1 (113589863); 17beta-estradiol 17-dehydrogenase / very-long-chain 3-oxoacyl-CoA reductase: hsd17b12a (113571805), hsd17b12b (113579701), hsd20b2 (113586820); 17beta-estradiol 17-dehydrogenase / 3alpha(17beta)-hydroxysteroid dehydrogenase (NAD+): hsd17b2; 17beta-estradiol 17-dehydrogenase / 3alpha(17beta)-hydroxysteroid dehydrogenase (NAD+) / 3-oxoacyl-[acyl-carrier protein] reductase alpha subunit: hsd17b8; 17beta-estradiol 17-dehydrogenase / 3beta-hydroxysteroid 3-dehydrogenase: hsd17b7.
* Estradiol-17beta <=> 19-Oxotestosterone. 19-Oxotestosterone + Oxygen + [Reduced NADPH---hemoprotein reductase] <=> Estradiol-17beta + Formate + [Oxidized NADPH---hemoprotein reductase] + H2O (R03087, EC 1.14.14.14). Catalysed by aromatase: cyp19a1a, cyp19a1b.
* 19-Oxotestosterone <=> 19-Hydroxytestosterone. 19-Hydroxytestosterone + [Reduced NADPH---hemoprotein reductase] + Oxygen <=> 19-Oxotestosterone + [Oxidized NADPH---hemoprotein reductase] + 2 H2O (R04761, EC 1.14.14.14). Catalysed by aromatase: cyp19a1a, cyp19a1b.
* 19-Hydroxytestosterone <=> Testosterone. Testosterone + [Reduced NADPH---hemoprotein reductase] + Oxygen <=> 19-Hydroxytestosterone + [Oxidized NADPH---hemoprotein reductase] + H2O (R02501, EC 1.14.14.14). Catalysed by aromatase: cyp19a1a, cyp19a1b.
* Testosterone <=> Androstenediol. Testosterone + H+ + NADH <=> Androstenediol + NAD+ (R02499, EC 1.1.1.145, 5.3.3.1). Catalysed by 3beta-hydroxy-Delta5-steroid dehydrogenase / steroid Delta-isomerase: hsd3b1.
* Estriol <=> 16alpha-Hydroxyestrone. Estriol + NAD+ <=> 16alpha-Hydroxyestrone + NADH + H+ (R04681, EC 1.1.1.62). Catalysed by 17beta-estradiol 17-dehydrogenase: hsd17b1; 17beta-estradiol 17-dehydrogenase / very-long-chain 3-oxoacyl-CoA reductase: hsd17b12a, hsd17b12b, hsd20b2; 17beta-estradiol 17-dehydrogenase / 3alpha(17beta)-hydroxysteroid dehydrogenase (NAD+): hsd17b2; 17beta-estradiol 17-dehydrogenase / 3alpha(17beta)-hydroxysteroid dehydrogenase (NAD+) / 3-oxoacyl-[acyl-carrier protein] reductase alpha subunit: hsd17b8; 17beta-estradiol 17-dehydrogenase / 3beta-hydroxysteroid 3-dehydrogenase: hsd17b7.
* Estriol <=> 16alpha-Hydroxyestrone. Estriol + NADP+ <=> 16alpha-Hydroxyestrone + NADPH + H+ (R04682, EC 1.1.1.62). Catalysed by 17beta-estradiol 17-dehydrogenase: hsd17b1; 17beta-estradiol 17-dehydrogenase / very-long-chain 3-oxoacyl-CoA reductase: hsd17b12a, hsd17b12b, hsd20b2; 17beta-estradiol 17-dehydrogenase / 3alpha(17beta)-hydroxysteroid dehydrogenase (NAD+): hsd17b2; 17beta-estradiol 17-dehydrogenase / 3alpha(17beta)-hydroxysteroid dehydrogenase (NAD+) / 3-oxoacyl-[acyl-carrier protein] reductase alpha subunit: hsd17b8; 17beta-estradiol 17-dehydrogenase / 3beta-hydroxysteroid 3-dehydrogenase: hsd17b7.
* Estrone <=> Estradiol-17beta. Estradiol-17beta + NADP+ <=> Estrone + NADPH + H+ (R02353, EC 1.1.1.62). Catalysed by 17beta-estradiol 17-dehydrogenase: hsd17b1; 17beta-estradiol 17-dehydrogenase / very-long-chain 3-oxoacyl-CoA reductase: hsd17b12a, hsd17b12b, hsd20b2; 17beta-estradiol 17-dehydrogenase / 3alpha(17beta)-hydroxysteroid dehydrogenase (NAD+): hsd17b2; 17beta-estradiol 17-dehydrogenase / 3alpha(17beta)-hydroxysteroid dehydrogenase (NAD+) / 3-oxoacyl-[acyl-carrier protein] reductase alpha subunit: hsd17b8; 17beta-estradiol 17-dehydrogenase / 3beta-hydroxysteroid 3-dehydrogenase: hsd17b7.
* Estrone <=> 16alpha-Hydroxyestrone. Estrone + H+ + Oxygen + NADPH <=> 16alpha-Hydroxyestrone + NADP+ + H2O (R02356, EC 1.14.14.1). Catalysed by cytochrome P450 family 3 subfamily A: 113575193, 113591419.
* Thymine <=> Thymidine. Thymidine + Orthophosphate <=> Thymine + 2-Deoxy-D-ribose 1-phosphate (R01570, EC 2.4.2.4). Catalysed by thymidine phosphorylase: tymp (113584422).
* Thymidine <=> dTMP. ATP + Thymidine <=> ADP + dTMP (R01567, EC 2.7.1.21). Catalysed by thymidine kinase: tk2 (113588450), tk1 (113589707).
* dTMP <=> dTDP. dTDP + H2O <=> dTMP + Orthophosphate (R02092, EC 3.6.1.5). Catalysed by apyrase: entpd8, entpd1, entpd3.
* dTDP <=> dTTP. dTTP + H2O <=> dTDP + Orthophosphate (R02095, EC 3.6.1.5). Catalysed by apyrase: entpd8, entpd1, entpd3.
* dTTP <=> dTMP. dTTP + H2O <=> dTMP + Diphosphate (R11323, EC 3.6.1.9, 3.6.1.-). Catalysed by ectonucleotide pyrophosphatase/phosphodiesterase family member 1/3: enpp1, 113589069; putative bifunctional nucleoside triphosphate pyrophosphatase / methyltransferase: asmtl.
* Thymidine <=> dTMP. dTMP + H2O <=> Thymidine + Orthophosphate (R01569, EC 3.1.3.5, 3.1.3.89). Catalysed by 5'-nucleotidase: nt5c1bb, nt5m, nt5c1aa, nt5c2l1, nt5c1ba, nt5c2b, nt5c1ab, nt5c2a, 113588523; 5'-deoxynucleotidase: hddc2; 5'-nucleotidase: nt5e.
* iGb4-Cer + UDP-N-acetyl-D-galactosamine <=> (Gal)2 (GalNAc)2 (Glc)1 (Cer)1. UDP-N-acetyl-D-galactosamine + iGb4-Cer <=> UDP + G02977 (R11322, EC 2.4.1.88). Catalysed by globoside alpha-N-acetylgalactosaminyltransferase: 113567823, 113567860, 113569052, 113569053, 113569272, 113583525, abo (113591966).
* Thomsen-Friedenreich antigen <=> Sialyl T antigen. CMP-N-acetylneuraminate + Thomsen-Friedenreich antigen <=> CMP + Sialyl T antigen (R05913, EC 2.4.3.4). Catalysed by beta-galactoside alpha-2,3-sialyltransferase (sialyltransferase 4A): 113591994; beta-galactoside alpha-2,3-sialyltransferase (sialyltransferase 4B): st3gal2 (113585767).
* Sialyl T antigen <=> (Gal)1 (GalNAc)1 (Neu5Ac)2 (Ser/Thr)1. CMP-N-acetylneuraminate + Sialyl T antigen <=> CMP + G00027 (R05914, EC 2.4.3.3, 2.4.3.7). Catalysed by N-acetylgalactosaminide alpha-2,6-sialyltransferase (sialyltransferase 7C): st6galnac3 (113570133); N-acetylgalactosaminide alpha-2,6-sialyltransferase (sialyltransferase 7D): st6galnac4 (113590039); alpha-N-acetylgalactosaminide alpha-2,6-sialyltransferase (sialyltransferase 7A): 113572794, 113582980; alpha-N-acetylgalactosaminide alpha-2,6-sialyltransferase (sialyltransferase 7B): st6galnac2 (113576805), st6galnac (113579268).
* (GalNAc)1 (GlcNAc)1 (Ser/Thr)1 <=> (Gal)1 (GalNAc)1 (GlcNAc)1 (Ser/Thr)1. UDP-D-galactose + G00031 <=> UDP + G00032 (R07628, EC 2.4.1.-). Catalysed by beta-1,4-galactosyltransferase 5: b4galt5.
* Biotin <=> Biotinyl-5'-AMP. ATP + Biotin <=> Diphosphate + Biotinyl-5'-AMP (R01074, EC 6.3.4.10, 6.3.4.11, 6.3.4.15, 6.3.4.9). Catalysed by biotin---protein ligase: hlcs (113581671).
* Biotinyl-5'-AMP <=> Holo-[carboxylase]. Biotinyl-5'-AMP + Apo-[carboxylase] <=> AMP + Holo-[carboxylase] (R05145, EC 6.3.4.10, 6.3.4.11, 6.3.4.15, 6.3.4.9). Catalysed by biotin---protein ligase: hlcs.
* HCO3- <=> CO2. HCO3- + H+ <=> CO2 + H2O (R10092, EC 4.2.1.1). Catalysed by carbonic anhydrase: cahz (113572023), ca12 (113573173), ca7 (113575729), ca9 (113576771), ca14 (113578473), ca6 (113586227), ca8 (113588253), car15 (113588672), ca5a (113590206); carbonic anhydrase: 113577573; carbonic anhydrase 2: ca2 (113575687); carbonic anhydrase 4: ca4c (113574669), ca4a (113577544), ca4b (113587647), 113591946.
* Starch <=> alpha-D-Glucose. Starch + H2O <=> D-Glucose + Starch (R01790, EC 3.2.1.3). Catalysed by maltase-glucoamylase: si.
* Starch <=> Dextrin. Starch <=> Dextrin + Maltose (R02112, EC 3.2.1.1). Catalysed by alpha-amylase: 113584546, amy2a (113591015).
* Maltodextrin <=> Maltose. Maltodextrin + H2O <=> Maltose (R11262, EC 3.2.1.1). Catalysed by alpha-amylase: 113584546, amy2a.
* Maltose <=> D-Glucose. Maltose + H2O <=> 2 D-Glucose (R00028, EC 3.2.1.20). Catalysed by maltase-glucoamylase: si; lysosomal alpha-glucosidase: gaa, gaa2; neutral alpha-glucosidase C: ganc.
* S-Adenosyl-L-homocysteine <=> S-Adenosyl-L-methionine. S-Adenosyl-L-methionine + Glycine <=> S-Adenosyl-L-homocysteine + Sarcosine (R00367, EC 2.1.1.20). Catalysed by glycine N-methyltransferase: gnmt (113572147).
* 6-Pyruvoyltetrahydropterin <=> 6-Lactoyl-5,6,7,8-tetrahydropterin. 6-Lactoyl-5,6,7,8-tetrahydropterin + NADP+ <=> 6-Pyruvoyltetrahydropterin + NADPH + H+ (R04285, EC 1.1.1.184, 1.1.1.21). Catalysed by aldehyde reductase: akr1b1.2; carbonyl reductase 1: cbr1 (113577487).
* 6-Lactoyl-5,6,7,8-tetrahydropterin <=> Tetrahydrobiopterin. Tetrahydrobiopterin + NADP+ <=> 6-Lactoyl-5,6,7,8-tetrahydropterin + NADPH + H+ (R01813, EC 1.1.1.153). Catalysed by sepiapterin reductase: spra.
* Tetrahydrobiopterin <=> Dihydrobiopterin. Dihydrobiopterin + NADH + H+ <=> Tetrahydrobiopterin + NAD+ (R01793, EC 1.5.1.34). Catalysed by dihydropteridine reductase: qdpra (113570776), qdprb.1 (113587698).
* 7,8-Dihydrobiopterin <=> Sepiapterin. 7,8-Dihydrobiopterin + NADP+ <=> Sepiapterin + NADPH + H+ (R02975, EC 1.1.1.153, 1.1.1.184). Catalysed by sepiapterin reductase: spra; carbonyl reductase 1: cbr1.
* Tetrahydrobiopterin <=> Dihydrobiopterin. Dihydrobiopterin + NADPH + H+ <=> Tetrahydrobiopterin + NADP+ (R01794, EC 1.5.1.34). Catalysed by dihydropteridine reductase: qdpra, qdprb.1.
* Tetrahydrobiopterin <=> 4a-Hydroxytetrahydrobiopterin. L-Phenylalanine + Tetrahydrobiopterin + Oxygen <=> L-Tyrosine + 4a-Hydroxytetrahydrobiopterin (R07211, EC 1.14.16.1). Catalysed by phenylalanine-4-hydroxylase: pah.
* 4a-Hydroxytetrahydrobiopterin <=> Dihydrobiopterin. 4a-Hydroxytetrahydrobiopterin <=> Dihydrobiopterin + H2O (R04734, EC 4.2.1.96). Catalysed by 4a-hydroxytetrahydrobiopterin dehydratase: pcbd1 (113585226), 113592133.
* Tetrahydrobiopterin <=> 4a-Hydroxytetrahydrobiopterin. L-Tyrosine + Tetrahydrobiopterin + Oxygen <=> 3,4-Dihydroxy-L-phenylalanine + 4a-Hydroxytetrahydrobiopterin (R07212, EC 1.14.16.2). Catalysed by tyrosine 3-monooxygenase: th2, th.
* Tetrahydrobiopterin <=> 4a-Hydroxytetrahydrobiopterin. L-Tryptophan + Tetrahydrobiopterin + Oxygen <=> 5-Hydroxy-L-tryptophan + 4a-Hydroxytetrahydrobiopterin (R07213, EC 1.14.16.4). Catalysed by tryptophan 5-monooxygenase: tph1b, tph2, tph1a.
* Tetrahydrobiopterin <=> 6-(1'-Hydroxy-2'-oxopropyl)-tetrahydropterin. Tetrahydrobiopterin + NADP+ <=> 6-(1'-Hydroxy-2'-oxopropyl)-tetrahydropterin + NADPH + H+ (R11764, EC 1.1.1.21). Catalysed by aldehyde reductase: akr1b1.2.
* 6-(1'-Hydroxy-2'-oxopropyl)-tetrahydropterin <=> 6-Pyruvoyltetrahydropterin. 6-(1'-Hydroxy-2'-oxopropyl)-tetrahydropterin + NADP+ <=> 6-Pyruvoyltetrahydropterin + NADPH + H+ (R11763, EC 1.1.1.153). Catalysed by sepiapterin reductase: spra.
* Tetrahydrobiopterin <=> 7,8-Dihydrobiopterin. Tetrahydrobiopterin + NADP+ <=> 7,8-Dihydrobiopterin + NADPH + H+ (R11765, EC 1.5.1.3). Catalysed by dihydrofolate reductase: dhfr, zgc:153031.
* Naringenin <=> Naringenin 7-O-beta-D-glucoside. Naringenin 7-O-beta-D-glucoside + H2O <=> Naringenin + beta-D-Glucose (R13081, EC 3.2.1.21). Catalysed by beta-glucosidase: gba3.
* N-Acetylneuraminate <=> N-Acetyl-D-mannosamine. N-Acetylneuraminate <=> N-Acetyl-D-mannosamine + Pyruvate (R01811, EC 4.1.3.3). Catalysed by N-acetylneuraminate lyase: npl (113586335).
* Tyramine <=> 4-Hydroxyphenylacetaldehyde. Tyramine + H2O + Oxygen <=> 4-Hydroxyphenylacetaldehyde + Ammonia + Hydrogen peroxide (R02382, EC 1.4.3.21, 1.4.3.4). Catalysed by monoamine oxidase: maoa, si:ch211-127i16.2; primary-amine oxidase: 113580892.
* Very-long-chain acyl-CoA <=> Very-long-chain trans-2,3-dehydroacyl-CoA. Very-long-chain acyl-CoA + NADP+ <=> Very-long-chain trans-2,3-dehydroacyl-CoA + NADPH + H+ (R10828, EC 1.3.1.93). Catalysed by very-long-chain enoyl-CoA reductase: tecrl2a (113584545), tecra (113587863), tecrl2b (113590736), tecrb (113592021).
* 1,3-Diaminopropane <=> 3-Aminopropanal. 1,3-Diaminopropane + Oxygen + H2O <=> 3-Aminopropanal + Ammonia + Hydrogen peroxide (R03139, EC 1.4.3.21). Catalysed by primary-amine oxidase: 113580892.
* (S)-4-Hydroxymandelonitrile <=> Dhurrin. Dhurrin + H2O <=> (S)-4-Hydroxymandelonitrile + beta-D-Glucose (R10035, EC 3.2.1.21). Catalysed by beta-glucosidase: gba3.
* Sphinganine <=> Sphinganine 1-phosphate. ATP + Sphinganine <=> ADP + Sphinganine 1-phosphate (R02976, EC 2.7.1.91). Catalysed by sphingosine kinase: sphk2, sphk1, 113587788.
* Sphinganine 1-phosphate <=> Ethanolamine phosphate. Sphinganine 1-phosphate <=> Ethanolamine phosphate + Hexadecanal (R02464, EC 4.1.2.27). Catalysed by sphinganine-1-phosphate aldolase: sgpl1.
* Ethanolamine phosphate <=> Acetaldehyde. Ethanolamine phosphate + H2O <=> Acetaldehyde + Ammonia + Orthophosphate (R00748, EC 4.2.3.2). Catalysed by ethanolamine-phosphate phospho-lyase: etnppl (113577314).
* Sphinganine <=> Dihydroceramide. Dihydroceramide + H2O <=> Fatty acid + Sphinganine (R06518, EC 3.5.1.23). Catalysed by dihydroceramidase: acer3 (113580729); acid ceramidase: asah1a, asah1b; neutral ceramidase: asah2.
* Sphinganine <=> Sphinganine 1-phosphate. Sphinganine 1-phosphate + H2O <=> Sphinganine + Orthophosphate (R06520, EC 3.1.3.4). Catalysed by phospholipid phosphatase: plpp1b, plpp2a, plpp2b, ppap2d, plpp3, plpp1a; sphingosine-1-phosphate phosphatase 1: sgpp1a (113573005), sgpp1 (113575535); sphingosine-1-phosphate phosphotase 2: sgpp2 (113578720).
* Phytosphingosine <=> Phytoceramide. Phytoceramide + H2O <=> Fatty acid + Phytosphingosine (R06528, EC 3.5.1.23). Catalysed by acid ceramidase: asah1a, asah1b; neutral ceramidase: asah2.
* N-Acylsphingosine <=> Ceramide 1-phosphate. ATP + N-Acylsphingosine <=> ADP + Ceramide 1-phosphate (R01495, EC 2.7.1.138). Catalysed by ceramide kinase: zgc:158263 (113578603), cerk (113580191).
* N-Acylsphingosine <=> Sphingosine. Acyl-CoA + Sphingosine <=> CoA + N-Acylsphingosine (R01496, EC 2.3.1.291, 2.3.1.297, 2.3.1.298, 2.3.1.299). Catalysed by sphingoid base N-stearoyltransferase: cers1; sphingoid base N-palmitoyltransferase: cers6, cers5; very-long-chain ceramide synthase: cers2a, cers2b, cers4a, cers4b; very-long-chain ceramide synthase / ultra-long-chain ceramide synthase: cers3a, cers3b.
* Sphingosine <=> Psychosine. UDP-alpha-D-galactose + Sphingosine <=> UDP + Psychosine (R01928, EC 2.4.1.47). Catalysed by ceramide galactosyltransferase: ugt8.
